One subsystem of AGORA2 Streptococcus pneumoniae PNI0010, a genome-scale metabolic model of Streptococcus pneumoniae PNI0010, version 2.01: 9 reactions and 1 gene.

1. 1-deoxy-D-xylulose 5-phosphate synthase, EC 4.1.3.37
   Glyceraldehyde 3-phosphate + proton + Pyruvate -> Carbon dioxide + 1-deoxy-D-xylulose 5-phosphate  (cytosol)

2. 1-deoxy-D-xylulose reductoisomerase, EC 1.1.1.267
   1-deoxy-D-xylulose 5-phosphate + proton + Nicotinamide adenine dinucleotide phosphate - reduced -> 2-C-methyl-D-erythritol 4-phosphate + Nicotinamide adenine dinucleotide phosphate  (cytosol)

3. 2-C-methyl-D-erythritol 4-phosphate cytidylyltransferase, EC 2.7.7.60
   2-C-methyl-D-erythritol 4-phosphate + CTP + proton -> 4-(cytidine 5-diphospho)-2-C-methyl-D-erythritol + Diphosphate  (cytosol)
   Genes: PNI0010_RS06565

4. 4-(cytidine 5-diphospho)-2-C-methyl-D-erythritol kinase, EC 2.7.1.148
   4-(cytidine 5-diphospho)-2-C-methyl-D-erythritol + ATP -> 2-phospho-4-(cytidine 5-diphospho)-2-C-methyl-D-erythritol + ADP + proton  (cytosol)

5. 2-C-methyl-D-erythritol 2,4-cyclodiphosphate synthase, EC 4.6.1.12
   2-phospho-4-(cytidine 5-diphospho)-2-C-methyl-D-erythritol -> 2-C-methyl-D-erythritol 2,4-cyclodiphosphate + CMP  (cytosol)

6. 2C-methyl-D-erythritol 2,4 cyclodiphosphate dehydratase, EC 1.17.7.1
   2-C-methyl-D-erythritol 2,4-cyclodiphosphate + Nicotinamide adenine dinucleotide - reduced -> 1-hydroxy-2-methyl-2-(E)-butenyl 4-diphosphate + Water + Nicotinamide adenine dinucleotide  (cytosol)

7. 1-hydroxy-2-methyl-2-(E)-butenyl 4-diphosphate reductase (dmpp), EC 1.17.1.2
   1-hydroxy-2-methyl-2-(E)-butenyl 4-diphosphate + proton + Nicotinamide adenine dinucleotide - reduced -> Dimethylallyl diphosphate + Water + Nicotinamide adenine dinucleotide  (cytosol)

8. prenyl transferase, EC 2.5.1.30
   Farnesyl diphosphate + 4 Isopentenyl diphosphate -> all-trans-Heptaprenyl diphosphate + 4 Diphosphate  (cytosol)

9. all-trans-Heptaprenyltransferase, EC 2.5.1.90
   all-trans-Heptaprenyl diphosphate + Isopentenyl diphosphate -> all-trans-Octaprenyl diphosphate + Diphosphate  (cytosol)

Subsystem: Terpenoid backbone biosynthesis